One subsystem of AGORA2 Enterobacter aerogenes FGI35, a genome-scale metabolic model of Enterobacter aerogenes FGI35, version 2.01: 6 reactions and 16 genes.

- H+ + Oxaloacetate -> CO2 + Pyruvate in the cytosol. Oxaloacetate Decarboxylase (EC 1.1.1.38, 1.1.1.40, 4.1.1.-, 4.1.1.3), encoded by (ENTAE_RS0103510 or ENTAE_RS0121660) or (ENTAE_RS0121665 or ENTAE_RS0103515 or WP_015368311.1) or (ENTAE_RS0121670 or ENTAE_RS0103520). KEGG R00219; MetaNetX MNXR102097.
- ATP + H+ + Propionate -> Propinol adenylate + Diphosphate in the cytosol. Propanoate:CoA ligase (AMP-forming) irreversible, encoded by ENTAE_RS0123770 or WP_020079860.1.
- Propinol adenylate + CoA <-> AMP + H+ + Propanoyl-CoA in the cytosol. Propinol Adenylate:Coa Ligase (AMP-Forming) Ec:6.2.1.17 Ec:6.2.1.1, encoded by ENTAE_RS0123770 or WP_020079860.1. MetaNetX MNXR5630.
- ATP + D-glycerate -> 3-Phospho-D-glycerate + ADP + H+ in the cytosol. ATP:(R)-Glycerate 3-Phosphotransferase Ec:2.7.1.31, encoded by (ENTAE_RS0103995 or WP_020078057.1 or ENTAE_RS0105975) or (WP_020078993.1 or ENTAE_RS0107675 or ENTAE_RS0114550). MetaNetX MNXR2756.
- Isocitrate + NADP+ <-> oxalatosuccinate(3-) + H+ + NADPH in the cytosol. Isocitrate:NADP+ Oxidoreductase (Decarboxylating) Ec:1.1.1.42, encoded by ENTAE_RS0115965. KEGG R01899; MetaNetX MNXR105340.
- oxalatosuccinate(3-) + H+ -> 2-Oxoglutarate + CO2 in the cytosol. Oxalosuccinate:NADP+ Oxidoreductase (Decarboxylating) Ec:1.1.1.42, encoded by ENTAE_RS0115965. KEGG R00268; MetaNetX MNXR105305.

Subsystem: Unassigned